AGORA2 Staphylococcus aureus M1119: Lysine metabolism
Organism: Staphylococcus aureus M1119
8 reactions and 8 genes.

- L-Aspartate 4-semialdehyde + Pyruvate ⇌ 4-hydroxy-tetrahydrodipicolinate + H2O + H+ in the cytosol. 4-hydroxy-tetrahydrodipicolinate synthase, encoded by 1158470.3.1849.peg.
- 4-hydroxy-tetrahydrodipicolinate + H+ + NADH ⇌ H2O + NAD+ + 2,3,4,5-Tetrahydrodipicolinate in the cytosol. 4-hydroxy-tetrahydrodipicolinate reductase, encoded by 1158470.3.1850.peg.
- L-glutamate + H2O + H+ + 2,3,4,5-Tetrahydrodipicolinate → LL-2,6-Diaminoheptanedioate + 2-Oxoglutarate in the cytosol. L,L-diaminopimelate aminotransferase (irreversible), encoded by 1158470.3.1851.peg.
- LL-2,6-Diaminoheptanedioate ⇌ meso-2,6-Diaminoheptanedioate in the cytosol. diaminopimelate epimerase (EC 5.1.1.7), encoded by U5U_RS13895.
- meso-2,6-Diaminoheptanedioate + H+ → CO2 + L-lysine in the cytosol. diaminopimelate decarboxylase (EC 4.1.1.20), encoded by 1158470.3.2197_21.peg.
- H+ + L-lysine → 1,5-Diaminopentane + CO2 in the cytosol. lysine decarboxylase (EC 4.1.1.18), encoded by U5U_RS08810.
- 2-Oxoglutarate + N6-Acetyl-LL-2,6-diaminoheptanedioate ⇌ N Acetyl L 2 amino 6 oxopimelate + L-glutamate in the cytosol. Acetyl-L,L-diaminopimelate aminotransferase (EC 2.6.1.-), encoded by 1158470.3.1852.peg.
- H2O + N6-Acetyl-LL-2,6-diaminoheptanedioate → LL-2,6-Diaminoheptanedioate + Acetate in the cytosol. N-acetyl-L,L-diaminopimelate deacetylase irreversible, encoded by 1158470.3.1853_18.peg.

Genes: 1158470.3.1851.peg, 1158470.3.1850.peg, 1158470.3.1849.peg, 1158470.3.1852.peg, 1158470.3.1853_18.peg, 1158470.3.2197_21.peg, U5U_RS13895, U5U_RS08810